2-Acyl-sn-glycero-3-phosphoglycerol (N-C14:1) metabolism (SMP0696772)

Organism: Helicobacter bilis ATCC 43879
Category: Metabolite Pathway / Metabolic
Propagated by homology from SMP0653534

Summary:
The metabolism of 1-Acyl-sn-glycero-3-phosphoethanolamine compounds represents a tightly coordinated sequence of biosynthetic and degradative processes that connect lipid metabolism with central carbon pathways such as glycolysis. The pathway typically begins with the formation of glycerol 3-phosphate, generated through the NADPH-dependent reduction of dihydroxyacetone phosphate (DHAP) by glycerol-3-phosphate dehydrogenase, linking the lipid pathway to glycolytic intermediates. This glycerol 3-phosphate then serves as a foundational scaffold for phospholipid biosynthesis. In the first acylation step, glycerol-3-phosphate acyltransferase transfers an acyl group from a corresponding acyl-CoA (such as lauroyl-, myristoyl-, or palmitoyl-CoA) to the sn-1 position, producing a lysophosphatidic acid (LysoPA) species. A second acyl chain, typically unsaturated, is added at the sn-2 position by 1-acylglycerol-3-phosphate O-acyltransferase, forming a fully acylated phosphatidic acid (PA). This PA is then activated by CDP-diglyceride synthetase using cytidine triphosphate (CTP) to yield CDP-diacylglycerol (CDP-DG), a key intermediate in the biosynthesis of phospholipids. Through the action of phosphatidylserine synthase, L-serine is incorporated to form phosphatidylserine (PS), which is subsequently decarboxylated by phosphatidylserine decarboxylase to produce phosphatidylethanolamine (PE). This PE can then undergo N-acylation of its ethanolamine headgroup, catalyzed by phospholipase A1, which transfers an additional acyl group (often saturated) from an acyl-CoA to form 1-Acyl-sn-glycero-3-phosphoethanolamine (N-acyl-PE). At this point, the N-acyl-PE molecule may function as a membrane-associated signaling or structural lipid. However, it can also be routed back into central metabolism. Glycerophosphoryl diester phosphodiesterase hydrolyzes the compound to yield 1-acyl-sn-glycerol 3-phosphate, ethanolamine, and a proton. The liberated ethanolamine is further catabolized by ethanolamine ammonia-lyase, which converts it into acetaldehyde and ammonia. Acetaldehyde is then oxidized by acetaldehyde dehydrogenase in the presence of NAD⁺ and Coenzyme A to form acetyl-CoA, a core metabolic intermediate that feeds directly into the TCA cycle or glycolysis via the acetyl-CoA.